One subsystem of AGORA2 Clostridium botulinum E1 str BoNT E Beluga, a genome-scale metabolic model of Clostridium botulinum E1 str BoNT E Beluga, version 2.01: 4 reactions and 3 genes.

reaction | equation | compartment | EC | gene rule | PMID
Aminobutyraldehyde Dehydrogenase | 4-Aminobutanal + H2O + NAD+ => 4-Aminobutanoate + 2 H+ + NADH | cytosol | 1.2.1.-, 1.2.1.19, 1.2.1.3 | ((g.2143.peg.1996)) or ((g.2143.peg.85)) | -
4-Aminobutyraldehyde:nad[c]+ oxidoreductase | 4-Aminobutanal + H2O + NADP+ <=> 4-Aminobutanoate + 2 H+ + NADPH | cytosol | 1.2.1.3 | g.2143.peg.1996 | -
Aspartate 1-Decarboxylase | L-aspartate + H+ => beta-alanine + CO2 | cytosol | 4.1.1.11, 4.1.1.15 | 536233.3.1829.peg | -
Beta-Aminopropion Aldehyde:NAD+ Oxidoreductase | beta-Aminopropion aldehyde + H2O + NAD+ => beta-alanine + 2 H+ + NADH | cytosol | - | g.2143.peg.1996 | -

Genes: g.2143.peg.1996, g.2143.peg.85, 536233.3.1829.peg

Subsystem: Beta-alanine metabolism